Propanoate metabolism in an organism or community that the file does not name
Subsystem of bin40.mdl (vicru93/Community-scale-metabolic-modelling-in-AD), a genome-scale metabolic model of an organism or community that the file does not name. It holds 3 reactions and 6 genes.
The model file names no subsystems; reactions are grouped by the subsystem or pathway that their identifiers have in BiGG, VMH, KEGG or MetaCyc, so a group may be only a fragment of its pathway.

1. 2-oxobutanoate:ferredoxin 2-oxidoreductase (CoA-propanoylating), EC 1.2.7.1, 1.2.7.2
   CoA + 2-Oxobutyrate + 2 Oxidizedferredoxin → CO2 + H+ + Propionyl-CoA + 2 Reducedferredoxin  (cytosol)
   Genes: bin40.fa_assembly.RAST.CDS.158 and bin40.fa_assembly.RAST.CDS.156_mRNA and bin40.fa_assembly.RAST.CDS.160_mRNA and bin40.fa_assembly.RAST.CDS.160 and bin40.fa_assembly.RAST.CDS.156 and bin40.fa_assembly.RAST.CDS.158_mRNA

2. Malonyl-CoA:pyruvate carboxytransferase, EC 2.1.3.1
   Acetyl-CoA + Oxaloacetate → Malonyl-CoA + Pyruvate  (cytosol)

3. Propanoate:CoA ligase (ADP-forming), EC 6.2.1.13
   ATP + CoA + Propionate → ADP + Phosphate + Propionyl-CoA  (cytosol)